Draft network from ecol: Arginine and Proline Metabolism
Organism: Ralstonia pseudosolanacearum GMI1000
22 reactions and 22 genes.
The model file names no subsystems; reactions are grouped by the subsystem or pathway that their identifiers have in BiGG, VMH, KEGG or MetaCyc, so a group may be only a fragment of its pathway.

reaction | equation | compartment | EC | gene rule | PMID
ABTA: 4-aminobutyrate transaminase | 4-Aminobutanoate + 2-Oxoglutarate => Succinic semialdehyde + L-Glutamate | cytoplasm | 2.6.1.19 | (RSc0029) or (no_ortholog) | -
GLU5K: glutamate 5-kinase | L-Glutamate + ATP => L-Glutamate 5-phosphate + ADP | cytoplasm | 2.7.2.11 | RSc2819 | -
G5SD: glutamate-5-semialdehyde dehydrogenase | L-Glutamate 5-phosphate + NADPH + H+ => L-Glutamate 5-semialdehyde + NADP+ + Phosphate | cytoplasm | 1.2.1.41 | RSc2741 | -
ACGS: N-acetylglutamate synthase | Acetyl-CoA + L-Glutamate => CoA + N-Acetyl-L-glutamate + H+ | cytoplasm | 2.3.1.1 | RSc1250 | -
ACGK: acetylglutamate kinase | ATP + N-Acetyl-L-glutamate => ADP + N-Acetyl-L-glutamyl 5-phosphate | cytoplasm | 2.7.2.8 | RSc0033 | -
AGPR: N-acetyl-g-glutamyl-phosphate reductase | NADP+ + N-Acetyl-L-glutamate 5-semialdehyde + Phosphate <=> H+ + NADPH + N-Acetyl-L-glutamyl 5-phosphate | cytoplasm | 1.2.1.38 | RSc0142 | -
ACOTA: acetylornithine transaminase | N2-Acetyl-L-ornithine + 2-Oxoglutarate <=> N-Acetyl-L-glutamate 5-semialdehyde + L-Glutamate | cytoplasm | 2.6.1.11 | (RSc2435) or (no_ortholog) | -
NACODA: N-acetylornithine deacetylase | H2O + N-Acetyl-L-glutamate 5-semialdehyde => L-Glutamate 5-semialdehyde + Acetate | cytoplasm | - | RSc1641 | -
SSALy: succinate-semialdehyde dehydrogenase (NADP) | H2O + NADP+ + Succinic semialdehyde => 2 H+ + Succinate + NADPH | cytoplasm | 1.2.1.16 | (no_ortholog) or (RSc0028) | -
AMPTASEPG: aminopeptidase (pro-gly) | L-Prolinylglycine + H2O => L-Proline + Glycine | cytoplasm | 3.4.11.2 | (no_ortholog) or (RSc2125) or (no_ortholog) or (RSc2415) | -
PROD2: Proline dehydrogenase | L-Proline + FAD => H+ + FADH2 + 1-Pyrroline-5-carboxylate | cytoplasm | 1.5.99.8 | RSc3301 | -
P5CR: pyrroline-5-carboxylate reductase | 1-Pyrroline-5-carboxylate + 2 H+ + NADPH => L-Proline + NADP+ | cytoplasm | 1.5.1.2 | RSc2684 | -
P5CD: 1-pyrroline-5-carboxylate dehydrogenase | 1-Pyrroline-5-carboxylate + 2 H2O + NAD+ => L-Glutamate + H+ + NADH | cytoplasm | 1.5.1.12 | RSc3301 | -
SOTA: Succinylornithine transaminase | 2-Oxoglutarate + N2-Succinyl-L-ornithine => L-Glutamate + N2-Succinyl-L-glutamate 5-semialdehyde | cytoplasm | 2.6.1.81 | RSc2435 | -
CBPS: carbamoyl-phosphate synthase (glutamine-hydrolysing) | L-Glutamine + Bicarbonate + 2 ATP + H2O => Carbamoyl phosphate + L-Glutamate + Phosphate + 2 H+ + 2 ADP | cytoplasm | 6.3.5.5 | RSc1521 and RSc1519 | -
OCBT: ornithine carbamoyltransferase | Ornithine + Carbamoyl phosphate <=> Phosphate + L-Citrulline + H+ | cytoplasm | 2.1.3.3 | (no_ortholog) or (RSc2554) | -
ARGSS: argininosuccinate synthase | L-Citrulline + ATP + L-Aspartate => Diphosphate + AMP + H+ + N(omega)-(L-Arginino)succinate | cytoplasm | 6.3.4.5 | RSc2553 | -
ARGSL: argininosuccinate lyase | N(omega)-(L-Arginino)succinate <=> L-Arginine + Fumarate | cytoplasm | 4.3.2.1 | RSc2363 | -
ARGDC: arginine decarboxylase | H+ + L-Arginine => CO2 + Agmatine | cytoplasm | 4.1.1.19 | RSc2365 | -
AGMT: agmatinase | H2O + Agmatine => Urea + Putrescine | cytoplasm | 3.5.3.11 | RSp1578 | -
MTAN: methylthioadenosine nucleosidase | 5-Methylthioadenosine + H2O => Adenine + 5-Methylthio-D-ribose | cytoplasm | 3.2.2.16 | RSc3374 | -
ACODA: acetylornithine deacetylase | N2-Acetyl-L-ornithine + H2O => Ornithine + Acetate | cytoplasm | 3.5.1.16 | RSc1641 | -

Genes: RSc1641, RSc2819, no_ortholog, RSc0028, RSc0029, RSp1578, RSc0142, RSc2553, RSc2363, RSc1250, RSc0033, RSc2125, RSc2415, RSc2684, RSc3301, RSc2435, RSc1521, RSc1519, RSc2365, RSc2554, RSc2741, RSc3374